Histidine metabolism in an organism or community that the file does not name
Subsystem of C3R17 (sirno/niche_expansion_data), a genome-scale metabolic model of an organism or community that the file does not name. It holds 14 reactions and 11 genes.
The model file names no subsystems; reactions are grouped by the subsystem or pathway that their identifiers have in BiGG, VMH, KEGG or MetaCyc, so a group may be only a fragment of its pathway.

- Allantoate + H2O ⇌ (-)-Ureidoglycolate + Urea in the cytosol. Allantoate amidinohydrolase  reversible (EC 3.5.3.4), no gene assigned.
- ATP + Alpha-D-Ribose 5-phosphate ⇌ AMP + H+ + 5-Phospho-alpha-D-ribose 1-diphosphate in the cytosol. Phosphoribosylpyrophosphate synthetase (EC 2.7.6.1), encoded by SEED_fig_6666666_289152_peg_1608.
- ATP + 5-Phospho-alpha-D-ribose 1-diphosphate → Diphosphate + 1-(5-Phosphoribosyl)-ATP in the cytosol. ATP phosphoribosyltransferase (EC 2.4.2.17), encoded by SEED_fig_6666666_289152_peg_2453.
- H2O + 1-(5-Phosphoribosyl)-ATP → H+ + Diphosphate + 1-(5-Phosphoribosyl)-AMP in the cytosol. Phosphoribosyl-ATP pyrophosphatase (EC 3.6.1.31), encoded by SEED_fig_6666666_289152_peg_2455 or SEED_fig_6666666_289152_peg_2462.
- H2O + 1-(5-Phosphoribosyl)-AMP → 1-(5-Phosphoribosyl)-5-[(5-phosphoribosylamino)methylideneamino]imidazole-4-carboxamide in the cytosol. Phosphoribosyl-AMP cyclohydrolase (EC 3.5.4.19), encoded by SEED_fig_6666666_289152_peg_2455 or SEED_fig_6666666_289152_peg_2462.
- 1-(5-Phosphoribosyl)-5-[(5-phosphoribosylamino)methylideneamino]imidazole-4-carboxamide ⇌ 5-[(5-phospho-1-deoxyribulos-1-ylamino)methylideneamino]-1-(5-phosphoribosyl)imidazole-4-carboxamide in the cytosol. 1-(5-phosphoribosyl)-5-[(5-phosphoribosylamino)methylideneamino)imidazole-4-carboxamide isomerase (EC 5.3.1.16), encoded by SEED_fig_6666666_289152_peg_2459.
- L-Glutamine + 5-[(5-phospho-1-deoxyribulos-1-ylamino)methylideneamino]-1-(5-phosphoribosyl)imidazole-4-carboxamide → 5-Amino-1-(5-Phospho-D-ribosyl)imidazole-4-carboxamide + D-erythro-1-(Imidazol-4-yl)glycerol 3-phosphate + L-Glutamate + H+ in the cytosol. Imidazole-glycerol-3-phosphate synthase (EC 4.1.3.-), encoded by SEED_fig_6666666_289152_peg_2458 or SEED_fig_6666666_289152_peg_2460.
- D-erythro-1-(Imidazol-4-yl)glycerol 3-phosphate → H2O + 3-(Imidazol-4-yl)-2-oxopropyl phosphate in the cytosol. Imidazoleglycerol-phosphate dehydratase (EC 4.2.1.19), encoded by SEED_fig_6666666_289152_peg_2457.
- L-Glutamate + 3-(Imidazol-4-yl)-2-oxopropyl phosphate → 2-Oxoglutarate + L-Histidinol phosphate in the cytosol. Histidinol-phosphate transaminase (EC 2.6.1.9), encoded by SEED_fig_6666666_289152_peg_2456.
- H2O + L-Histidinol phosphate → L-Histidinol + Phosphate in the cytosol. Histidinol-phosphatase (EC 3.1.3.15), encoded by SEED_fig_6666666_289152_peg_2457.
- H2O + L-Histidinol + 2 NAD+ → 3 H+ + L-Histidine + 2 NADH in the cytosol. Histidinol dehydrogenase (EC 1.1.1.23), encoded by SEED_fig_6666666_289152_peg_2455.
- L-Histidine → Ammonium + Urocanate in the cytosol. Histidase r (EC 4.3.1.3), encoded by SEED_fig_6666666_289152_peg_637.
- H2O + Urocanate → 4-Imidazolone-5-propanoate in the cytosol. Urocanase (EC 4.2.1.49), no gene assigned.
- H2O + 4-Imidazolone-5-propanoate → H+ + N-Formimidoyl-L-glutamate in the cytosol. Imidazolonepropionase (EC 3.5.2.7), encoded by SEED_fig_6666666_289152_peg_16.

Genes: SEED_fig_6666666_289152_peg_2453, SEED_fig_6666666_289152_peg_637, SEED_fig_6666666_289152_peg_2455, SEED_fig_6666666_289152_peg_2457, SEED_fig_6666666_289152_peg_2456, SEED_fig_6666666_289152_peg_2458, SEED_fig_6666666_289152_peg_2460, SEED_fig_6666666_289152_peg_16, SEED_fig_6666666_289152_peg_2462, SEED_fig_6666666_289152_peg_2459, SEED_fig_6666666_289152_peg_1608